CLasFL17_M13 (cristalzucsd/Liberibacter): Metabolite Repair
Organism: an organism or community that the file does not name
4 reactions and 1 gene.

reaction | equation | compartment | EC | gene rule | PMID
NADHHR: NADH hydratase | H2O + NADH → (R)-NADHX | unknownCompartment1 | - | VBICanLib130745_0592 | -
NADHHS: NADH hydratase | H2O + NADH → Adenosine 5'-(3-{5-[(2S)-5-carbamoyl-2-hydroxy-3,4-dihydropyridin-1-yl]-5-deoxy-?-D-ribofuranosyl} dihydrogen diphosphate) | unknownCompartment1 | - | VBICanLib130745_0592 | -
NADPHHR: NADPH hydratase | NADPH + H2O → (R)-NADPHX | unknownCompartment1 | - | VBICanLib130745_0592 | -
NADPHHS: NADPH hydratase | NADPH + H2O → (S)-NADPHX | unknownCompartment1 | - | VBICanLib130745_0592 | -